AGORA2 Bradyrhizobium yuanmingense CCBAU 05623: Biotin metabolism
Organism: Bradyrhizobium yuanmingense CCBAU 05623
5 reactions and 7 genes.

reaction | equation | compartment | EC | gene rule | PMID
adenosylmethionine-8-amino-7-oxononanoate transaminase | 8-Amino-7-oxononanoate + S-Adenosyl-L-methionine ⇌ S-Adenosyl-4-methylthio-2-oxobutanoate + 7,8-Diaminononanoate | cytosol | 2.6.1.62 | IC58_RS23130 | -
Biotin sulfoxide reductase | d-biotin d-sulfoxide + proton + Nicotinamide adenine dinucleotide - reduced → Biotin + Water + Nicotinamide adenine dinucleotide | cytosol | 1.-.-.- | IC58_RS23545 or IC58_RS06130 | -
Biotin sulfoxide reductase | d-biotin d-sulfoxide + proton + Nicotinamide adenine dinucleotide phosphate - reduced → Biotin + Water + Nicotinamide adenine dinucleotide phosphate | cytosol | 1.-.-.- | IC58_RS06130 or IC58_RS23545 | -
biotin-carboxyl-carrier-protein:carbon-dioxide ligase (ADP-forming) | Holocarboxylase (biotin covalent bound to Lys residue of apoC) + ATP + Bicarbonate → ADP + Carboxybiotin-carboxyl-carrier protein + proton + hydrogenphosphate | cytosol | - | (IC58_RS32590 or IC58_RS00575) and unknown gene and IC58_RS00570 and unknown gene | -
Biotin synthase | S-Adenosyl-L-methionine + Dethiobiotin + Sulfur → Biotin + 5-Deoxyadenosine + proton + L-methionine | cytosol | 2.8.1.6 | IC58_RS41515 | -

Genes: IC58_RS23130, IC58_RS23545, IC58_RS06130, IC58_RS32590, IC58_RS00575, IC58_RS00570, IC58_RS41515